De Novo Triacylglycerol Biosynthesis TG(16:0/20:4(8Z,11Z,14Z,17Z)/18:3(9Z,12Z,15Z)) (SMP0152101)

Organism: Bos taurus
Category: Metabolite Pathway / Metabolic
Propagated by homology from SMP0018164

Description
A triglyceride (TG, triacylglycerol, TAG, or triacylglyceride) is an ester derived from glycerol and three fatty acids. Triglycerides are the main constituents of body fat in humans and other animals, as well as vegetable fat. They are also present in the blood to enable the bidirectional transference of adipose fat and blood glucose from the liver, and are a major component of human skin oils. (Wikipedia) De novo biosynthesis of triglycerides is also known as the phosphatidic acid pathway, and it is mainly associated with the liver and adipose tissue. All membrane-localized enzymes are coloured dark green in the image. First, dihydroxyacetone phosphate (or glycerone phosphate) from glycolysis is used by the cytosolic enzyme glycerol-3-phosphate dehydrogenase [NAD(+)] to synthesize sn-glycerol 3-phosphate. Second, the mitochondrial outer membrane enzyme glycerol-3-phosphate acyltransferase esterifies an acyl-group to the sn-1 position of sn-glycerol 3-phosphate to form 1-acyl-sn-glycerol 3-phosphate (lysophosphatidic acid or LPA). The next three steps are localized to the endoplasmic reticulum membrane. The enzyme 1-acyl-sn-glycerol-3-phosphate acyltransferase converts LPA into phosphatidic acid (1,2-diacyl-sn-glycerol 3-phosphate) by esterifying an acyl-group to the sn-2 position of the glycerol backbone. Next, magnesium-dependent phosphatidate phosphatase catalyzes the conversion of phosphatidic acid into diacylglycerol. Last, the enzyme diacylglycerol O-acyltransferase synthesizes triacylglycerol from diacylglycerol and a fatty acyl-CoA.

Reactions among these elements
1. Dihydroxyacetone phosphate + NADH => Glycerol 3-phosphate + NAD; catalyst: Glycerol-3-phosphate dehydrogenase [NAD(+)], cytoplasmic (GPD1)
2. LysoPA(16:0/0:0) + Eicosatetraenoyl-CoA => Coenzyme A + PA(16:0/20:4(8Z,11Z,14Z,17Z)); catalyst: 1-Acyl-sn-glycerol-3-phosphate acyltransferase (AGPAT1)
3. PA(16:0/20:4(8Z,11Z,14Z,17Z)) + Water => DG(16:0/20:4(8Z,11Z,14Z,17Z)/0:0) + Phosphate; catalyst: Phosphatidate phosphatase
4. DG(16:0/20:4(8Z,11Z,14Z,17Z)/0:0) + α-Linolenoyl-CoA => TG(16:0/20:4(8Z,11Z,14Z,17Z)/18:3(9Z,12Z,15Z)) + Coenzyme A; catalyst: Diacylglycerol O-acyltransferase

Proteins
Glycerol-3-phosphate dehydrogenase [NAD(+)], cytoplasmic (GPD1, Q5EA88)

Metabolites
Coenzyme A; DG(16:0/20:4(8Z,11Z,14Z,17Z)/0:0); Dihydroxyacetone phosphate; Eicosatetraenoyl-CoA; Glycerol 3-phosphate; Hydrogen Ion; LysoPA(16:0/0:0); NAD; NADH; PA(16:0/20:4(8Z,11Z,14Z,17Z)); Phosphate; TG(16:0/20:4(8Z,11Z,14Z,17Z)/18:3(9Z,12Z,15Z)); Water; α-Linolenoyl-CoA

References
PMID 16305752, PMID 16276094, PMID 11860120, PMID 19393038, PMID 11827942, PMID 12077321